oleate beta-oxidation in Ectocarpus
Subsystem of phaeogem Ectocarpus sp3 FEMALE, a genome-scale metabolic model of Ectocarpus. It holds 5 reactions and 14 genes.

1. acetyl-CoA C-acetyltransferase
   2 acetyl-CoA ⇌ acetoacetyl-CoA + coenzyme A  (cytosol)
   Genes: (Ecto_sp3_F_contig4990_12470_1) or (Ecto_sp3_F_contig3257_9408_1) or (Ecto_sp3_F_contig3874_10567_1) or (Ecto_sp3_F_contig1393_2885_1) or (Ecto_sp3_F_contig3467_9823_1) or (Ecto_sp3_F_contig35337_9960_1)

2. (S)-3-Hydroxybutanoyl-CoA:NAD+ oxidoreductase
   (S)-3-hydroxybutanoyl-CoA + NAD+ ⇌ acetoacetyl-CoA + NADH + H+  (cytosol)
   Genes: (Ecto_sp3_F_contig1999_5918_1) or (Ecto_sp3_F_contig1477_3390_1) or (Ecto_sp3_F_contig1393_2885_1) or (Ecto_sp3_F_contig3874_10567_1) or (Ecto_sp3_F_contig1486_3444_1) or (Ecto_sp3_F_contig6414_14471_1) or (Ecto_sp3_F_contig1227_1824_1) or (Ecto_sp3_F_contig1998_5912_1)

3. (S)-Hydroxydecanoyl-CoA hydro-lyase
   (2E)-dec-2-enoyl-CoA + H2O → (S)-3-hydroxydecanoyl-CoA  (cytosol)
   Genes: (Ecto_sp3_F_contig1393_2885_1) or (Ecto_sp3_F_contig47391_12057_1)

4. (S)-Hydroxydecanoyl-CoA:NAD+ oxidoreductase
   (S)-3-hydroxydecanoyl-CoA + NAD+ → 3-oxodecanoyl-CoA + NADH + H+  (cytosol)
   Genes: (Ecto_sp3_F_contig1477_3390_1) or (Ecto_sp3_F_contig1393_2885_1)

5. RXN-17783
   (5Z)-tetradecenoyl-CoA + an oxidized electron-transfer flavoprotein + H+ → (2E,5Z)-tetradecenoyl-CoA + a reduced electron-transfer flavoprotein  (cytosol)
   Genes: Ecto_sp3_F_contig2994_8818_1